A KEGG organism pathway
Organism: Halorhabdus sp. SVX81 (Prokaryotes > Archaea > Methanobacteriota > Halorhabdus)
The steps and any description are KEGG's general ones. This genome's genes are matched to them by orthology.

Reactions:
* Acetoacetyl-[acp] => (3R)-3-Hydroxybutanoyl-[acyl-carrier protein]. (3R)-3-Hydroxybutanoyl-[acyl-carrier protein] + NADP+ <=> Acetoacetyl-[acp] + NADPH + H+ (R04533, EC 1.1.1.100). Catalysed by 3-oxoacyl-[acyl-carrier protein] reductase: fabG (SVXHr_0602), fabG3 (SVXHr_1256), fabG12 (SVXHr_2886).
* 3-Oxohexanoyl-[acp] => (3R)-3-Hydroxyhexanoyl-[acyl-carrier protein]. (3R)-3-Hydroxyhexanoyl-[acyl-carrier protein] + NADP+ <=> 3-Oxohexanoyl-[acp] + NADPH + H+ (R04953, EC 1.1.1.100). Catalysed by 3-oxoacyl-[acyl-carrier protein] reductase: fabG, fabG3, fabG12.
* 3-Oxooctanoyl-[acp] => (3R)-3-Hydroxyoctanoyl-[acyl-carrier protein]. (3R)-3-Hydroxyoctanoyl-[acyl-carrier protein] + NADP+ <=> 3-Oxooctanoyl-[acp] + NADPH + H+ (R04536, EC 1.1.1.100). Catalysed by 3-oxoacyl-[acyl-carrier protein] reductase: fabG, fabG3, fabG12.
* 3-Oxodecanoyl-[acp] => (3R)-3-Hydroxydecanoyl-[acyl-carrier protein]. (3R)-3-Hydroxydecanoyl-[acyl-carrier protein] + NADP+ <=> 3-Oxodecanoyl-[acp] + NADPH (R04534, EC 1.1.1.100). Catalysed by 3-oxoacyl-[acyl-carrier protein] reductase: fabG, fabG3, fabG12.
* 3-Oxododecanoyl-[acp] => (3R)-3-Hydroxydodecanoyl-[acyl-carrier protein]. (3R)-3-Hydroxydodecanoyl-[acyl-carrier protein] + NADP+ <=> 3-Oxododecanoyl-[acp] + NADPH + H+ (R04964, EC 1.1.1.100). Catalysed by 3-oxoacyl-[acyl-carrier protein] reductase: fabG, fabG3, fabG12.
* 3-Oxotetradecanoyl-[acp] => (3R)-3-Hydroxytetradecanoyl-[acyl-carrier protein]. (3R)-3-Hydroxytetradecanoyl-[acyl-carrier protein] + NADP+ <=> 3-Oxotetradecanoyl-[acp] + NADPH + H+ (R04566, EC 1.1.1.100). Catalysed by 3-oxoacyl-[acyl-carrier protein] reductase: fabG, fabG3, fabG12.
* 3-Oxohexadecanoyl-[acp] => (3R)-3-Hydroxypalmitoyl-[acyl-carrier protein]. (3R)-3-Hydroxypalmitoyl-[acyl-carrier protein] + NADP+ <=> 3-Oxohexadecanoyl-[acp] + NADPH + H+ (R04543, EC 1.1.1.100). Catalysed by 3-oxoacyl-[acyl-carrier protein] reductase: fabG, fabG3, fabG12.
* 3-Oxohexanoyl-CoA <=> Butanoyl-CoA + Acetyl-CoA. Acetyl-CoA + Butanoyl-CoA <=> CoA + 3-Oxohexanoyl-CoA (R01177, EC 2.3.1.9). Catalysed by acetyl-CoA C-acetyltransferase: atoB (SVXHr_0999).
* Acetoacetyl-CoA <=> Acetyl-CoA. 2 Acetyl-CoA <=> CoA + Acetoacetyl-CoA (R00238, EC 2.3.1.9). Catalysed by acetyl-CoA C-acetyltransferase: atoB.
* 3-Oxostearoyl-[acp] => (3R)-3-Hydroxyoctadecanoyl-[acyl-carrier protein]. 3-Oxostearoyl-[acp] + NADPH + H+ <=> (3R)-3-Hydroxyoctadecanoyl-[acyl-carrier protein] + NADP+ (R07763, EC 1.1.1.100). Catalysed by 3-oxoacyl-[acyl-carrier protein] reductase: fabG, fabG3, fabG12.

Name of this pathway: Fatty acid metabolism - Halorhabdus sp. SVX81
KEGG pathway hasv01212
Class: Pathway map
